Cardiolipin Biosynthesis CL(14:0/i-14:0/20:0/i-24:0) (PW204767)

Organism: Homo sapiens
Category: Metabolic

Description
Cardiolipin (CL) is an important component of the inner mitochondrial membrane where it constitutes about 20% of the total lipid composition. It is essential for the optimal function of numerous enzymes that are involved in mitochondrial energy metabolism (Wikipedia). Cardiolipin biosynthesis occurs mainly in the mitochondria, but there also exists an alternative synthesis route for CDP-diacylglycerol that takes place in the endoplasmic reticulum. This second route may supplement this pathway. All membrane-localized enzymes are coloured dark green in the image. First, dihydroxyacetone phosphate (or glycerone phosphate) from glycolysis is used by the cytosolic enzyme glycerol-3-phosphate dehydrogenase [NAD(+)] to synthesize sn-glycerol 3-phosphate. Second, the mitochondrial outer membrane enzyme glycerol-3-phosphate acyltransferase esterifies an acyl-group to the sn-1 position of sn-glycerol 3-phosphate to form 1-acyl-sn-glycerol 3-phosphate (lysophosphatidic acid or LPA). Third, the enzyme 1-acyl-sn-glycerol-3-phosphate acyltransferase converts LPA into phosphatidic acid (PA or 1,2-diacyl-sn-glycerol 3-phosphate) by esterifying an acyl-group to the sn-2 position of the glycerol backbone. PA is then transferred to the inner mitochondrial membrane to continue cardiolipin synthesis. Fourth, magnesium-dependent phosphatidate cytidylyltransferase catalyzes the conversion of PA into CDP-diacylglycerol. Fifth, CDP-diacylglycerol--glycerol-3-phosphate 3-phosphatidyltransferase synthesizes phosphatidylglycerophosphate (PGP). Sixth, phosphatidylglycerophosphatase and protein-tyrosine phosphatase dephosphorylates PGP to form phosphatidylglycerol (PG). Last, cardiolipin synthase catalyzes the synthesis of cardiolipin by transferring a phosphatidyl group from a second CDP-diacylglycerol to PG. It requires a divalent metal cation cofactor.

References
PMID 16678169, PMID 21173190, PMID 22409430, PMID 18238778